Ligilactobacillus_salivarius_MAG_01_testmultiplegenomes (TheMEMOLab/SalmonMicrobialGenomeAtlas_SMGA): Ubiquinone and other terpenoid-quinone biosynthesis
Organism: Ligilactobacillus salivarius
11 reactions and 6 genes.
The model file names no subsystems; reactions are grouped by the subsystem or pathway that their identifiers have in BiGG, VMH, KEGG or MetaCyc, so a group may be only a fragment of its pathway.

reaction | equation | compartment | EC | gene rule | PMID
R_rxn00527: L tyrosine 2 oxoglutarate aminotransferase | 2-Oxoglutarate + L-Tyrosine <-> L-Glutamate + 3-(4-Hydroxyphenyl)pyruvate | cytosol | 2.6.1.1, 2.6.1.5, 2.6.1.57 | (Ligilactobacillus_salivarius_MAG_01__testmultiplegenomes.RAST.CDS.452 or Ligilactobacillus_salivarius_MAG_01__testmultiplegenomes.RAST.CDS.1351 or Ligilactobacillus_salivarius_MAG_01__testmultiplegenomes.RAST.CDS.884) or Ligilactobacillus_salivarius_MAG_01__testmultiplegenomes.RAST.CDS.548 | -
R_rxn01258: chorismate hydroxymutase | Chorismate -> Isochorismate | cytosol | 5.4.4.2, 5.4.99.6 | unknown gene | -
R_rxn02832: 1R 6R 6 hydroxy 2 succinylcyclohexa 2 4 diene 1 carboxylate hydrolyase 2 succinylbenzoate forming | 2-Succinyl-6-hydroxy-2,4-cyclohexadiene-1-carboxylate -> H2O + O-Succinylbenzoate | cytosol | 4.2.1.113 | unknown gene | -
R_rxn02831: O Succinylbenzoate CoA ligase AMP forming | ATP + CoA + O-Succinylbenzoate -> H+ + Diphosphate + AMP + O-Succinylbenzoyl-CoA | cytosol | 6.2.1.26 | Ligilactobacillus_salivarius_MAG_01__testmultiplegenomes.RAST.CDS.1600 | -
R_rxn05024: 4 2 carboxyphenyl 4 oxobutanoyl CoA dehydratase cyclizing | H+ + O-Succinylbenzoyl-CoA -> H2O + dhnacoa | cytosol | 4.1.3.36 | Ligilactobacillus_salivarius_MAG_01__testmultiplegenomes.RAST.CDS.1601 | -
R_rxn03395: S adenosyl L methionine 3 all trans octaprenylbenzene 1 2 diol 2 O methyltransferase | S-Adenosyl-L-methionine + 2-Octaprenyl-6-hydroxyphenol -> H+ + S-Adenosyl-L-homocysteine + 2-Octaprenyl-6-methoxyphenol | cytosol | 2.1.1.222 | unknown gene | -
R_rxn03397 | S-Adenosyl-L-methionine + 2-Octaprenyl-6-methoxy-1,4-benzoquinone -> H+ + S-Adenosyl-L-homocysteine + 2-Octaprenyl-3-methyl-6-methoxy-1,4-benzoquinone | cytosol | 2.1.1.201 | unknown gene | -
R_rxn04139: 2 Octaprenyl 3 methyl 6 methoxy 1 4 benzoquinone NADPH2 oxygen oxidoreductase | H+ + O2 + NADPH + 2-Octaprenyl-3-methyl-6-methoxy-1,4-benzoquinone -> H2O + NADP+ + ocmhmxbq | cytosol | 1.14.13.- | unknown gene | -
R_rxn11946: R05614 | S-Adenosyl-L-methionine + ocmhmxbq -> H+ + S-Adenosyl-L-homocysteine + Ubiquinone-8 | cytosol | 2.1.1.64 | unknown gene | -
R_rxn03893: all trans octaprenyl diphosphate 4 hydroxybenzoate 3 octaprenyltransferase | 4-Hydroxybenzoate + All-trans-Octaprenyl diphosphate -> H+ + Diphosphate + 3-Octaprenyl-4-hydroxybenzoate | cytosol | 2.5.1.-, 2.5.1.39 | unknown gene | -
R_rxn03393: 3 octaprenyl 4 hydroxybenzoate carboxy lyase | H+ + 3-Octaprenyl-4-hydroxybenzoate -> CO2 + 2-Octaprenylphenol | cytosol | 4.1.1.- | unknown gene | -